Porphyrin metabolism - Leisingera sp. NJS201
KEGG pathway lev00860
Organism: Leisingera sp. NJS201 (Prokaryotes > Bacteria > Alphaproteobacteria > Leisingera)
Derived from the reference map by orthology, which does not show that the pathway is active here.
Class: Metabolism > Metabolism of cofactors and vitamins

[Cobalamin biosynthesis, cobyrinate a,c-diamide => cobalamin (module M00122, complete in this genome)]
(1) Cob(II)yrinate a,c diamide => Adenosyl cobyrinate a,c diamide. 2 ATP + 2 Cob(II)yrinate a,c diamide + [Reduced NADPH---hemoprotein reductase] <=> 2 Triphosphate + 2 Adenosyl cobyrinate a,c diamide + [Oxidized NADPH---hemoprotein reductase] (R12184, EC 2.5.1.17). Catalysed by cob(I)alamin adenosyltransferase: cobO (ETW23_05110).
(2) Adenosyl cobyrinate a,c diamide => Adenosyl cobyrinate hexaamide. Adenosyl cobyrinate a,c diamide + 4 L-Glutamine + 4 ATP + 4 H2O <=> Adenosyl cobyrinate hexaamide + 4 L-Glutamate + 4 Orthophosphate + 4 ADP (R05225, EC 6.3.5.10). Catalysed by adenosylcobyric acid synthase: ETW23_13170.
(3) Adenosyl cobyrinate hexaamide => Adenosyl cobinamide. ATP + Adenosyl cobyrinate hexaamide + (R)-1-Aminopropan-2-ol <=> ADP + Orthophosphate + Adenosyl cobinamide (R07302, EC 6.3.1.10). Catalysed by cobalamin biosynthesis protein CobC: ETW23_18210; adenosylcobinamide-phosphate synthase: ETW23_18215.
(4) Adenosyl cobinamide => Adenosyl cobinamide phosphate. Adenosyl cobinamide + ATP <=> Adenosyl cobinamide phosphate + ADP (R05221, EC 2.7.1.156). Catalysed by adenosylcobinamide kinase / adenosylcobinamide-phosphate guanylyltransferase: cobU (ETW23_01495). Alternatively: Adenosyl cobinamide + GTP <=> Adenosyl cobinamide phosphate + GDP (R06558, EC 2.7.1.156). Catalysed by adenosylcobinamide kinase / adenosylcobinamide-phosphate guanylyltransferase: cobU.
  Alternative to steps 3-4: Adenosyl cobyrinate hexaamide => Adenosyl cobinamide phosphate. Adenosyl cobyrinate hexaamide + D-1-Aminopropan-2-ol O-phosphate + ATP <=> Adenosyl cobinamide phosphate + ADP + Orthophosphate (R06529, EC 6.3.1.10). Catalysed by cobalamin biosynthesis protein CobC: ETW23_18210; adenosylcobinamide-phosphate synthase: ETW23_18215.
(5) Adenosyl cobinamide phosphate => Adenosine-GDP-cobinamide. Adenosyl cobinamide phosphate + GTP <=> Adenosine-GDP-cobinamide + Diphosphate (R05222, EC 2.7.7.62). Catalysed by adenosylcobinamide kinase / adenosylcobinamide-phosphate guanylyltransferase: cobU.
(6) New starting compound: Dimethylbenzimidazole => N1-(5-Phospho-alpha-D-ribosyl)-5,6-dimethylbenzimidazole. Nicotinate D-ribonucleotide + Dimethylbenzimidazole <=> Nicotinate + N1-(5-Phospho-alpha-D-ribosyl)-5,6-dimethylbenzimidazole + H+ (R04148, EC 2.4.2.21). Catalysed by nicotinate-nucleotide--dimethylbenzimidazole phosphoribosyltransferase: cobT (ETW23_05715).
(7) N1-(5-Phospho-alpha-D-ribosyl)-5,6-dimethylbenzimidazole => alpha-Ribazole. N1-(5-Phospho-alpha-D-ribosyl)-5,6-dimethylbenzimidazole + H2O <=> alpha-Ribazole + Orthophosphate (R04594, EC 3.1.3.73). Catalysed by alpha-ribazole phosphatase: ETW23_01490.
(8) Adenosine-GDP-cobinamide + alpha-Ribazole => Cobamide coenzyme. Cobamide coenzyme + GMP <=> Adenosine-GDP-cobinamide + alpha-Ribazole (R05223, EC 2.7.8.26). Catalysed by adenosylcobinamide-GDP ribazoletransferase: ETW23_05710.

[Cobalamin biosynthesis, aerobic, uroporphyrinogen III => precorrin 2 => cobyrinate a,c-diamide (module M00925, partly present)]
(1) Uroporphyrinogen III => Precorrin 2. 2 S-Adenosyl-L-methionine + Uroporphyrinogen III <=> 2 S-Adenosyl-L-homocysteine + Precorrin 2 (R03194, EC 2.1.1.107). Catalysed by uroporphyrin-III C-methyltransferase: cobA (ETW23_05045), cobA (ETW23_07270).
(2) Precorrin 2 => Precorrin 3A. S-Adenosyl-L-methionine + Precorrin 2 <=> S-Adenosyl-L-homocysteine + Precorrin 3A + H+ (R03948, EC 2.1.1.130). Catalysed by precorrin-2/cobalt-factor-2 C20-methyltransferase: ETW23_05080.
(3) Precorrin 3A => Precorrin 3B. Precorrin 3A + Oxygen + NADH + H+ <=> Precorrin 3B + NAD+ + H2O (R05217, EC 1.14.13.83). Catalysed by precorrin-3B synthase: cobG (ETW23_05090).
(4) Precorrin 3B => Precorrin 4. S-Adenosyl-L-methionine + Precorrin 3B <=> S-Adenosyl-L-homocysteine + Precorrin 4 (R05180, EC 2.1.1.131). Catalysed by precorrin-3B C17-methyltransferase / cobalt-factor III methyltransferase: cobJ (ETW23_05075).
(5) Precorrin 4 => Precorrin 5. S-Adenosyl-L-methionine + Precorrin 4 <=> S-Adenosyl-L-homocysteine + Precorrin 5 (R05181, EC 2.1.1.133). Catalysed by precorrin-4/cobalt-precorrin-4 C11-methyltransferase: cobM (ETW23_05055).
(6) Precorrin 5 => Precorrin 6X. Precorrin 6X + Acetate + S-Adenosyl-L-homocysteine <=> Precorrin 5 + S-Adenosyl-L-methionine + H2O (R05219, EC 2.1.1.152). Catalysed by precorrin-6A synthase: ETW23_05040.
(7) Precorrin 6X => Precorrin 6Y. Precorrin 6Y + NADP+ <=> Precorrin 6X + NADPH + H+ (R05150, EC 1.3.1.54). Catalysed by precorrin-6A/cobalt-precorrin-6A reductase: ETW23_05070.
(8) Precorrin 6Y => Precorrin 8X. 2 S-Adenosyl-L-methionine + Precorrin 6Y <=> 2 S-Adenosyl-L-homocysteine + Precorrin 8X + CO2 (R05149, EC 2.1.1.132). Catalysed by precorrin-6B C5,15-methyltransferase / cobalt-precorrin-6B C5,C15-methyltransferase: cbiE (ETW23_05065).
(9) Precorrin 8X <=> Hydrogenobyrinate (R05177, EC 5.4.99.61). Catalysed by precorrin-8X/cobalt-precorrin-8 methylmutase: ETW23_05085.
(10) Hydrogenobyrinate => Hydrogenobyrinate a,c diamide. Hydrogenobyrinate + 2 L-Glutamine + 2 ATP + 2 H2O <=> Hydrogenobyrinate a,c diamide + 2 Orthophosphate + 2 L-Glutamate + 2 ADP (R05224, EC 6.3.5.9). Catalysed by cobyrinic acid a,c-diamide synthase: ETW23_05050.
(11) Hydrogenobyrinate a,c diamide => Cob(II)yrinate a,c diamide. Hydrogenobyrinate a,c diamide + Cobalt ion + ATP + H2O <=> Cob(II)yrinate a,c diamide + Orthophosphate + ADP + H+ (R05227, EC 6.6.1.2). Catalysed by cobaltochelatase CobS: cobS (ETW23_06525); cobaltochelatase CobT: cobT (ETW23_06520).

[Heme biosynthesis, plants and bacteria, glutamate => heme (module M00121, partly present)]
(1) L-Glutamate => L-Glutamyl-tRNA(Glu). tRNA(Glu) + L-Glutamate + ATP <=> L-Glutamyl-tRNA(Glu) + Diphosphate + AMP (R05578, EC 6.1.1.17). Catalysed by glutamyl-tRNA synthetase: ETW23_01615, ETW23_10080.
(2) L-Glutamyl-tRNA(Glu) => (S)-4-Amino-5-oxopentanoate. Reaction R04109. No gene is listed for this step.
(3) (S)-4-Amino-5-oxopentanoate => 5-Aminolevulinate. 5-Aminolevulinate <=> (S)-4-Amino-5-oxopentanoate (R02272, EC 5.4.3.8). Catalysed by glutamate-1-semialdehyde 2,1-aminomutase: ETW23_15650.
(4) 5-Aminolevulinate => Porphobilinogen. 2 5-Aminolevulinate <=> Porphobilinogen + 2 H2O (R00036, EC 4.2.1.24). Catalysed by porphobilinogen synthase: hemB (ETW23_09105).
(5) Porphobilinogen => Hydroxymethylbilane. 4 Porphobilinogen + H2O <=> Hydroxymethylbilane + 4 Ammonia (R00084, EC 2.5.1.61). Catalysed by hydroxymethylbilane synthase: ETW23_16570.
(6) Hydroxymethylbilane => Uroporphyrinogen III. Hydroxymethylbilane <=> Uroporphyrinogen III + H2O (R03165, EC 4.2.1.75). Catalysed by uroporphyrinogen-III synthase: ETW23_19995.
(7) Uroporphyrinogen III => Coproporphyrinogen III. Uroporphyrinogen III <=> Coproporphyrinogen III + 4 CO2 (R03197, EC 4.1.1.37). Catalysed by uroporphyrinogen decarboxylase: ETW23_16565.
(8) Coproporphyrinogen III => Protoporphyrinogen IX. Coproporphyrinogen III + Oxygen <=> Protoporphyrinogen IX + 2 CO2 + 2 H2O (R03220, EC 1.3.3.3). Catalysed by coproporphyrinogen III oxidase: ETW23_16600. Alternatively: Coproporphyrinogen III + 2 S-Adenosyl-L-methionine <=> Protoporphyrinogen IX + 2 CO2 + 2 L-Methionine + 2 5'-Deoxyadenosine (R06895, EC 1.3.98.3). Catalysed by oxygen-independent coproporphyrinogen III oxidase: hemN (ETW23_20600), hemN (ETW23_16715).
(9) Protoporphyrinogen IX => Protoporphyrin. Protoporphyrinogen IX + 3 Acceptor <=> Protoporphyrin + 3 Reduced acceptor (R12605, EC 1.3.99.-). Catalysed by protoporphyrinogen IX oxidase: ETW23_20175.
(10) Protoporphyrin => Heme. Protoporphyrin + Fe2+ <=> Heme + 2 H+ (R00310, EC 4.98.1.1). Catalysed by protoporphyrin/coproporphyrin ferrochelatase: ETW23_20375.

[Cobalamin biosynthesis, anaerobic, uroporphyrinogen III => sirohydrochlorin => cobyrinate a,c-diamide (module M00924, partly present)]
(1) Uroporphyrinogen III => Precorrin 2. Reaction R03194 (cobA), as in step 1 of module M00925.
(2) Precorrin 2 => Sirohydrochlorin. Reaction R03947. No gene is listed for this step.
(3) Sirohydrochlorin => Cobalt-sirohydrochlorin. Reaction R05807. No gene is listed for this step.
(4) Cobalt-sirohydrochlorin => Cobalt-factor III. Cobalt-sirohydrochlorin + S-Adenosyl-L-methionine <=> Cobalt-factor III + S-Adenosyl-L-homocysteine (R05808, EC 2.1.1.151). Catalysed by precorrin-2/cobalt-factor-2 C20-methyltransferase: ETW23_05080.
(5) Cobalt-factor III => Cobalt-precorrin 4. S-Adenosyl-L-methionine + Cobalt-factor III + Reduced acceptor <=> S-Adenosyl-L-homocysteine + Cobalt-precorrin 4 + Acceptor (R11580, EC 2.1.1.272). Catalysed by precorrin-3B C17-methyltransferase / cobalt-factor III methyltransferase: cobJ.
(6) Cobalt-precorrin 4 => Cobalt-precorrin 5A. Cobalt-precorrin 4 + S-Adenosyl-L-methionine <=> Cobalt-precorrin 5A + S-Adenosyl-L-homocysteine (R05810, EC 2.1.1.271). Catalysed by precorrin-4/cobalt-precorrin-4 C11-methyltransferase: cobM.
(7) Cobalt-precorrin 5A => Cobalt-precorrin 5B. Reaction R07772. No gene is listed for this step.
(8) Cobalt-precorrin 5B => Cobalt-precorrin 6. Reaction R07773. No gene is listed for this step.
(9) Cobalt-precorrin 6 => Cobalt-dihydro-precorrin 6. Cobalt-precorrin 6 + NADH + H+ <=> Cobalt-dihydro-precorrin 6 + NAD+ (R05812, EC 1.3.1.106). Catalysed by precorrin-6A/cobalt-precorrin-6A reductase: ETW23_05070.
(10) Cobalt-dihydro-precorrin 6 => Cobalt-precorrin 7. Cobalt-dihydro-precorrin 6 + S-Adenosyl-L-methionine <=> Cobalt-precorrin 7 + S-Adenosyl-L-homocysteine + CO2 (R07774, EC 2.1.1.196). Catalysed by precorrin-6B C5,15-methyltransferase / cobalt-precorrin-6B C5,C15-methyltransferase: cbiE.
(11) Cobalt-precorrin 7 => Cobalt-precorrin 8. Cobalt-precorrin 7 + S-Adenosyl-L-methionine <=> Cobalt-precorrin 8 + S-Adenosyl-L-homocysteine (R07775, EC 2.1.1.289). Catalysed by precorrin-6B C5,15-methyltransferase / cobalt-precorrin-6B C5,C15-methyltransferase: cbiE.
(12) Cobalt-precorrin 8 <=> Cobyrinate (R05814, EC 5.4.99.60). Catalysed by precorrin-8X/cobalt-precorrin-8 methylmutase: ETW23_05085.
(13) Cobyrinate => Cob(II)yrinate a,c diamide. Cobyrinate + 2 L-Glutamine + 2 ATP + 2 H2O <=> Cob(II)yrinate a,c diamide + 2 L-Glutamate + 2 ADP + 2 Orthophosphate (R05815, EC 6.3.5.11). Catalysed by cobyrinic acid a,c-diamide synthase: ETW23_05050.

[Further reactions]
  Coproporphyrin III => Fe-coproporphyrin III. Fe-coproporphyrin III + 2 H+ <=> Coproporphyrin III + Fe2+ (R11329, EC 4.99.1.9). Catalysed by protoporphyrin/coproporphyrin ferrochelatase: ETW23_20375.
  Glycine => 5-Aminolevulinate. Succinyl-CoA + Glycine <=> 5-Aminolevulinate + CoA + CO2 (R00830, EC 2.3.1.37). Catalysed by 5-aminolevulinate synthase: hemA (ETW23_07425).
  Cob(I)yrinate a,c diamide => Adenosyl cobyrinate a,c diamide. Cob(I)yrinate a,c diamide + ATP <=> Adenosyl cobyrinate a,c diamide + Triphosphate (R05220, EC 2.5.1.17). Catalysed by cob(I)alamin adenosyltransferase: cobO.
  Uroporphyrinogen I => Coproporphyrinogen I. Uroporphyrinogen I <=> Coproporphyrinogen I + 4 CO2 (R04972, EC 4.1.1.37). Catalysed by uroporphyrinogen decarboxylase: ETW23_16565.
  Fe2+ => Fe3+. Oxygen + 4 Fe2+ + 4 H+ <=> 4 Fe3+ + 2 H2O (R00078, EC 1.16.3.1). Catalysed by bacterioferritin: bfr (ETW23_05140).
  Heme => Heme O. Heme + H2O + trans,trans-Farnesyl diphosphate <=> Heme O + Diphosphate (R07411, EC 2.5.1.141). Catalysed by heme o synthase: ETW23_04660.
  Heme O => Heme A. Heme O + H2O + 2 Acceptor <=> Heme A + 2 Reduced acceptor (R07412, EC 1.17.99.9). Catalysed by heme a synthase: ETW23_09215.
  Heme => Biliverdin-IX-delta + Fe2+. Heme + 3 Reduced acceptor + 3 Oxygen <=> Biliverdin-IX-delta + CO + Fe2+ + 3 Acceptor + 3 H2O (R11816, EC 1.14.99.58). Catalysed by heme oxygenase (biliverdin-IX-beta and delta-forming): ETW23_01745.
  Heme => Biliverdin-IX-beta + Fe2+. Heme + 3 Reduced acceptor + 3 Oxygen <=> Biliverdin-IX-beta + CO + Fe2+ + 3 Acceptor + 3 H2O (R11817, EC 1.14.99.58). Catalysed by heme oxygenase (biliverdin-IX-beta and delta-forming): ETW23_01745.
  Cob(I)alamin => Cobamide coenzyme. ATP + Cob(I)alamin <=> Triphosphate + Cobamide coenzyme (R01492, EC 2.5.1.17). Catalysed by cob(I)alamin adenosyltransferase: cobO.
  Cobinamide => Adenosyl cobinamide. ATP + Cobinamide <=> Triphosphate + Adenosyl cobinamide (R07268, EC 2.5.1.17). Catalysed by cob(I)alamin adenosyltransferase: cobO.

[Modules complete in this genome]
  Cobalamin biosynthesis, cobyrinate a,c-diamide => cobalamin (M00122)
